Pathway: Amino sugar and nucleotide sugar metabolism - Actinoplanes sp. SE50/110
KEGG pathway ase00520
Organism: Actinoplanes sp. SE50/110 (Prokaryotes > Bacteria > Actinomycetota > Actinoplanes)
Genes are placed on KEGG's reference pathway by orthology. The organism may not use every step.
Class: Metabolism > Glycan biosynthesis and metabolism

UDP-MurNAc biosynthesis, Fru-6P => UDP-MurNAc (module M00995, complete in this genome):
(1) D-Fructose 6-phosphate => D-Glucosamine 6-phosphate. L-Glutamine + D-Fructose 6-phosphate <=> L-Glutamate + D-Glucosamine 6-phosphate (R00768, EC 2.6.1.16). Catalysed by glutamine---fructose-6-phosphate transaminase (isomerizing): glmS (ACPL_7564), glmS (ACPL_838).
(2) D-Glucosamine 6-phosphate <=> alpha-D-Glucosamine 1-phosphate. alpha-D-Glucosamine 1-phosphate <=> D-Glucosamine 6-phosphate (R02060, EC 5.4.2.10). Catalysed by phosphoglucosamine mutase: glmM (ACPL_835).
(3) alpha-D-Glucosamine 1-phosphate => N-Acetyl-alpha-D-glucosamine 1-phosphate. Acetyl-CoA + alpha-D-Glucosamine 1-phosphate <=> CoA + N-Acetyl-alpha-D-glucosamine 1-phosphate (R05332, EC 2.3.1.157). Catalysed by bifunctional UDP-N-acetylglucosamine pyrophosphorylase / glucosamine-1-phosphate N-acetyltransferase: glmU (ACPL_7789).
(4) N-Acetyl-alpha-D-glucosamine 1-phosphate => UDP-N-acetyl-alpha-D-glucosamine. UTP + N-Acetyl-alpha-D-glucosamine 1-phosphate <=> Diphosphate + UDP-N-acetyl-alpha-D-glucosamine (R00416, EC 2.7.7.23). Catalysed by bifunctional UDP-N-acetylglucosamine pyrophosphorylase / glucosamine-1-phosphate N-acetyltransferase: glmU.
(5) UDP-N-acetyl-alpha-D-glucosamine => UDP-N-acetyl-3-(1-carboxyvinyl)-D-glucosamine. Phosphoenolpyruvate + UDP-N-acetyl-alpha-D-glucosamine <=> UDP-N-acetyl-3-(1-carboxyvinyl)-D-glucosamine + Orthophosphate (R00660, EC 2.5.1.7). Catalysed by UDP-N-acetylglucosamine 1-carboxyvinyltransferase: murA (ACPL_1634), ACPL_7438.
(6) UDP-N-acetyl-3-(1-carboxyvinyl)-D-glucosamine => UDP-N-acetylmuramate. UDP-N-acetylmuramate + NAD+ <=> UDP-N-acetyl-3-(1-carboxyvinyl)-D-glucosamine + NADH + H+ (R03191, EC 1.3.1.98). Catalysed by UDP-N-acetylmuramate dehydrogenase: murB (ACPL_7939). Alternatively: UDP-N-acetylmuramate + NADP+ <=> UDP-N-acetyl-3-(1-carboxyvinyl)-D-glucosamine + NADPH + H+ (R03192, EC 1.3.1.98). Catalysed by UDP-N-acetylmuramate dehydrogenase: murB.

UDP-Glc biosynthesis, Glc => UDP-Glc (module M00549, complete in this genome):
(1) alpha-D-Glucose => alpha-D-Glucose 6-phosphate. ATP + alpha-D-Glucose <=> ADP + alpha-D-Glucose 6-phosphate (R01786, EC 2.7.1.2). Catalysed by glucokinase: ACPL_1674, glcK (ACPL_5114), ACPL_7998. Alternatively: Polyphosphate + alpha-D-Glucose <=> Polyphosphate + alpha-D-Glucose 6-phosphate (R02189, EC 2.7.1.63). Catalysed by polyphosphate glucokinase: ppgK (ACPL_5326), ppgK (ACPL_7040).
(2) alpha-D-Glucose 6-phosphate <=> D-Glucose 1-phosphate. D-Glucose 1-phosphate <=> alpha-D-Glucose 6-phosphate (R00959, EC 5.4.2.2). Catalysed by phosphoglucomutase: pgmA (ACPL_2870).
(3) D-Glucose 1-phosphate <=> UDP-glucose. UTP + D-Glucose 1-phosphate <=> Diphosphate + UDP-glucose (R00289, EC 2.7.7.9). Catalysed by UTP--glucose-1-phosphate uridylyltransferase: gtaB (ACPL_7811).

GDP-Man biosynthesis, Fru-6P => GDP-Man (module M01000, complete in this genome):
(1) D-Fructose 6-phosphate <=> D-Mannose 6-phosphate. D-Mannose 6-phosphate <=> D-Fructose 6-phosphate (R00772, EC 5.3.1.8). Catalysed by mannose-6-phosphate isomerase: mpi (ACPL_1063), mpi (ACPL_6220).
(2) D-Mannose 6-phosphate <=> D-Mannose 1-phosphate (R01818, EC 5.4.2.8). Catalysed by phosphomannomutase: manB (ACPL_1059), pmmB (ACPL_7740).
(3) D-Mannose 1-phosphate <=> GDP-mannose. GTP + D-Mannose 1-phosphate <=> Diphosphate + GDP-mannose (R00885, EC 2.7.7.13). Catalysed by mannose-1-phosphate guanylyltransferase: manC (ACPL_1044).

UDP-Gal biosynthesis, Gal => UDP-Gal (module M00554, complete in this genome):
(1) alpha-D-Galactose => alpha-D-Galactose 1-phosphate. ATP + alpha-D-Galactose <=> ADP + alpha-D-Galactose 1-phosphate (R01092, EC 2.7.1.6). Catalysed by galactokinase: galK (ACPL_7779).
(2) alpha-D-Galactose 1-phosphate <=> UDP-alpha-D-galactose. UDP-glucose + alpha-D-Galactose 1-phosphate <=> D-Glucose 1-phosphate + UDP-alpha-D-galactose (R00955, EC 2.7.7.12). Catalysed by UDPglucose--hexose-1-phosphate uridylyltransferase: galT (ACPL_901).

Further reactions:
* N-Acetylmuramic acid 6-phosphate => N-Acetylmuramate. N-Acetylmuramic acid 6-phosphate + H2O <=> N-Acetylmuramate + Orthophosphate (R11785, EC 3.1.3.105). Catalysed by N-acetyl-D-muramate 6-phosphate phosphatase: ACPL_7039.
* UDP-glucose => UDP-glucuronate. UDP-glucose + H2O + 2 NAD+ <=> UDP-glucuronate + 2 NADH + 2 H+ (R00286, EC 1.1.1.22). Catalysed by UDPglucose 6-dehydrogenase: ugd (ACPL_2581), udgA (ACPL_3100).
* UDP-glucose <=> UDP-alpha-D-galactose (R00291, EC 5.1.3.2). Catalysed by UDP-glucose 4-epimerase: rfaD (ACPL_631), galE (ACPL_7778), galE (ACPL_7871).
* UDP-N-acetyl-alpha-D-glucosamine <=> UDP-N-acetyl-D-mannosamine (R00420, EC 5.1.3.14). Catalysed by UDP-N-acetylglucosamine 2-epimerase (non-hydrolysing): ACPL_8155.
* Chitin => N-Acetyl-D-glucosamine. Chitin + H2O <=> N-Acetyl-D-glucosamine + Chitin (R01206, EC 3.2.1.14). Catalysed by chitinase: chiA (ACPL_1546), chiC (ACPL_1697), ACPL_3736, chiB (ACPL_4052), chiA (ACPL_5098), chiD (ACPL_603), ACPL_678, ACPL_7498, ACPL_7521, chiD (ACPL_7522), ACPL_8214.
* N-Acetyl-D-glucosamine 6-phosphate => D-Glucosamine 6-phosphate. N-Acetyl-D-glucosamine 6-phosphate + H2O <=> D-Glucosamine 6-phosphate + Acetate (R02059, EC 3.5.1.25). Catalysed by N-acetylglucosamine-6-phosphate deacetylase: nagA (ACPL_7999).
* Chitosan => D-Glucosaminide. Chitosan + H2O <=> D-Glucosaminide + Chitosan (R02833, EC 3.2.1.132). Catalysed by chitosanase: csn (ACPL_2150), csn2 (ACPL_7579).
* Chitin => Chitobiose. Chitin + H2O <=> Chitobiose + Chitin (R02334, EC 3.2.1.14). Catalysed by chitinase: chiA, chiC, ACPL_3736, chiB, chiD, ACPL_678, ACPL_7498, ACPL_7521, ACPL_8214.
* Chitobiose => N-Acetyl-D-glucosamine. Chitobiose + H2O <=> 2 N-Acetyl-D-glucosamine (R00022, EC 3.2.1.52). Catalysed by beta-N-acetylhexosaminidase: nagA (ACPL_1520), ACPL_6569, ACPL_7409; hexosaminidase: hexA (ACPL_1243), hexA (ACPL_4973), nahA (ACPL_6508).
* N-Acetylmuramic acid 6-phosphate <=> N-Acetyl-D-glucosamine 6-phosphate. (R)-Lactate + N-Acetyl-D-glucosamine 6-phosphate <=> N-Acetylmuramic acid 6-phosphate + H2O (R08555, EC 4.2.1.126). Catalysed by N-acetylmuramic acid 6-phosphate etherase: murQ (ACPL_3195).
* alpha-D-Glucose 6-phosphate <=> beta-D-Fructose 6-phosphate (R02740, EC 5.3.1.9). Catalysed by glucose-6-phosphate isomerase: pgi (ACPL_2978).
* alpha-D-Glucose 6-phosphate <=> D-Fructose 6-phosphate (R13199, EC 5.3.1.9). Catalysed by glucose-6-phosphate isomerase: pgi.
* D-Glucose 1-phosphate <=> ADP-glucose. ATP + D-Glucose 1-phosphate <=> Diphosphate + ADP-glucose (R00948, EC 2.7.7.27). Catalysed by glucose-1-phosphate adenylyltransferase: glgC (ACPL_5095).
* D-Glucose 1-phosphate => dTDP-glucose. dTTP + D-Glucose 1-phosphate <=> Diphosphate + dTDP-glucose (R02328, EC 2.7.7.24). Catalysed by glucose-1-phosphate thymidylyltransferase: ACPL_3097, acbA (ACPL_3682).
* Arabinan => L-Arabinose. Arabinan + H2O <=> Arabinan + L-Arabinose (R01762, EC 3.2.1.55). Catalysed by alpha-L-arabinofuranosidase: abfA (ACPL_7016); arabinoxylan arabinofuranohydrolase: ACPL_3008; non-reducing end alpha-L-arabinofuranosidase: ACPL_2739, ACPL_4729, ACPL_4741, ACPL_4742.
* D-Fructose => D-Fructose 6-phosphate. ATP + D-Fructose <=> ADP + D-Fructose 6-phosphate (R00760, EC 2.7.1.4). Catalysed by fructokinase: frk2 (ACPL_1907), pfkB (ACPL_3866).

Compounds on the reference map, across all species:
UDP-glucose; D-Glucose; UDP-N-acetyl-alpha-D-glucosamine; UDP-alpha-D-galactose; D-Fructose 6-phosphate; D-Fructose; GDP-mannose; D-Glucose 1-phosphate; N-Acetyl-D-glucosamine; D-Mannose; UDP-glucuronate; D-Xylose; UDP-D-xylose; D-Glucuronate; UDP-N-acetyl-D-galactosamine; D-Arabinose; L-Arabinose; alpha-D-Glucose; D-Mannose 6-phosphate; GDP-L-fucose; D-Glucosamine; D-Galacturonate; D-Glucosamine 6-phosphate; N-Acetyl-D-glucosamine 6-phosphate; GDP-glucose; alpha-D-Galactose 1-phosphate; Chitin; ADP-glucose; CDP-glucose; UDP-D-galacturonate; D-Mannose 1-phosphate; N-Acetyl-D-mannosamine; alpha-D-Glucose 6-phosphate; Pectin; Chitosan; dTDP-glucose; UDP-L-arabinose; GDP-D-mannuronate; alpha-D-Galactose; L-Fucose; UDP-N-acetylmuramate; N-Acetyl-D-galactosamine; UDP-N-acetyl-D-mannosamine; UDP-apiose; Chitobiose; D-Galactosamine; GDP-L-galactose; 1,4-beta-D-Xylan; Arabinan; N-Acetylmuramate; L-Fucose 1-phosphate; UDP-alpha-D-galactofuranose; alpha-D-Xylose 1-phosphate; beta-L-Arabinose 1-phosphate; 1-Phospho-alpha-D-galacturonate; N-Acetyl-D-mannosamine 6-phosphate; N-Acetyl-alpha-D-glucosamine 1-phosphate; UDP-N-acetyl-3-(1-carboxyvinyl)-D-glucosamine; D-Glucuronate 1-phosphate; D-Glucosaminide; alpha-D-Glucosamine 1-phosphate; N-Acetyl-D-galactosamine 6-phosphate; D-Galactosamine 6-phosphate; UDP-6-sulfoquinovose; GDP-L-gulose; alpha-D-Arabinopyranose 1-phosphate; N-Acetylmuramic acid 6-phosphate; GDP-D-arabinopyranose; N-Acetyl-alpha-D-galactosamine 1-phosphate; UDP-L-arabinofuranose; 1,6-Anhydro-N-acetyl-beta-muramate; N-Acetylmuramic acid alpha-1-phosphate; alpha-D-Galactosamine 1-phosphate

Modules complete in this genome:
* UDP-Glc biosynthesis, Glc => UDP-Glc (M00549)
* UDP-Gal biosynthesis, Gal => UDP-Gal (M00554)
* UDP-GlcNAc biosynthesis, prokaryotes, Fru-6P => UDP-GlcNAc (M00909)
* UDP-MurNAc biosynthesis, Fru-6P => UDP-MurNAc (M00995)
* GDP-Man biosynthesis, Fru-6P => GDP-Man (M01000)

Related pathways:
* Glycolysis / Gluconeogenesis; Pentose and glucuronate interconversions; Fructose and mannose metabolism; Galactose metabolism; Ascorbate and aldarate metabolism; Starch and sucrose metabolism; Streptomycin biosynthesis; Polyketide sugar unit biosynthesis; Acarbose and validamycin biosynthesis; Biosynthesis of various nucleotide sugars; Peptidoglycan biosynthesis
